Metabolic pathways - Trichothermofontia sichuanensis (part 1 of 6)
KEGG pathway tsz01100
Organism: Trichothermofontia sichuanensis (Prokaryotes > Bacteria > Cyanobacteriota > Trichothermofontia)
Projected from a reference pathway through KEGG orthologs, so not all of it need apply to this organism.
Class: Pathway map

Fatty acid biosynthesis, elongation (module M00083, complete in this genome):
1. Acetyl-[acyl-carrier protein] + Malonyl-[acyl-carrier protein] <=> Acetoacetyl-[acp]. Acetyl-[acyl-carrier protein] + Malonyl-[acyl-carrier protein] <=> Acetoacetyl-[acp] + CO2 + Acyl-carrier protein (R04355, EC 2.3.1.179). Catalysed by 3-oxoacyl-[acyl-carrier-protein] synthase II: fabF (OOK60_00985).
2. Acetoacetyl-[acp] <=> (3R)-3-Hydroxybutanoyl-[acyl-carrier protein]. (3R)-3-Hydroxybutanoyl-[acyl-carrier protein] + NADP+ <=> Acetoacetyl-[acp] + NADPH + H+ (R04533, EC 1.1.1.100). Catalysed by 3-oxoacyl-[acyl-carrier protein] reductase: fabG (OOK60_02340), tmpR (OOK60_18560).
3. (3R)-3-Hydroxybutanoyl-[acyl-carrier protein] <=> But-2-enoyl-[acyl-carrier protein]. (3R)-3-Hydroxybutanoyl-[acyl-carrier protein] <=> But-2-enoyl-[acyl-carrier protein] + H2O (R04428, EC 4.2.1.59). Catalysed by 3-hydroxyacyl-[acyl-carrier-protein] dehydratase: fabZ (OOK60_08765).
4. But-2-enoyl-[acyl-carrier protein] <=> Butyryl-[acp]. Butyryl-[acp] + NAD+ <=> But-2-enoyl-[acyl-carrier protein] + NADH + H+ (R04429, EC 1.3.1.9). Catalysed by enoyl-[acyl-carrier protein] reductase I: fabI (OOK60_10060). Alternatively: Butyryl-[acp] + NADP+ <=> But-2-enoyl-[acyl-carrier protein] + NADPH + H+ (R04430, EC 1.3.1.10). Catalysed by enoyl-[acyl-carrier protein] reductase I: fabI.
5. Butyryl-[acp] + Malonyl-[acyl-carrier protein] <=> 3-Oxohexanoyl-[acp]. Butyryl-[acp] + Malonyl-[acyl-carrier protein] <=> 3-Oxohexanoyl-[acp] + CO2 + Acyl-carrier protein (R04952, EC 2.3.1.179). Catalysed by 3-oxoacyl-[acyl-carrier-protein] synthase II: fabF.
6. 3-Oxohexanoyl-[acp] <=> (3R)-3-Hydroxyhexanoyl-[acyl-carrier protein]. (3R)-3-Hydroxyhexanoyl-[acyl-carrier protein] + NADP+ <=> 3-Oxohexanoyl-[acp] + NADPH + H+ (R04953, EC 1.1.1.100). Catalysed by 3-oxoacyl-[acyl-carrier protein] reductase: fabG, tmpR.
7. (3R)-3-Hydroxyhexanoyl-[acyl-carrier protein] <=> trans-Hex-2-enoyl-[acp]. (3R)-3-Hydroxyhexanoyl-[acyl-carrier protein] <=> trans-Hex-2-enoyl-[acp] + H2O (R04954, EC 4.2.1.59). Catalysed by 3-hydroxyacyl-[acyl-carrier-protein] dehydratase: fabZ.
8. trans-Hex-2-enoyl-[acp] <=> Hexanoyl-[acp]. Hexanoyl-[acp] + NAD+ <=> trans-Hex-2-enoyl-[acp] + NADH + H+ (R04955, EC 1.3.1.9). Catalysed by enoyl-[acyl-carrier protein] reductase I: fabI. Alternatively: Hexanoyl-[acp] + NADP+ <=> trans-Hex-2-enoyl-[acp] + NADPH + H+ (R04956, EC 1.3.1.10). Catalysed by enoyl-[acyl-carrier protein] reductase I: fabI.
9. Hexanoyl-[acp] + Malonyl-[acyl-carrier protein] <=> 3-Oxooctanoyl-[acp]. Hexanoyl-[acp] + Malonyl-[acyl-carrier protein] <=> 3-Oxooctanoyl-[acp] + CO2 + Acyl-carrier protein (R04957, EC 2.3.1.179). Catalysed by 3-oxoacyl-[acyl-carrier-protein] synthase II: fabF.
10. 3-Oxooctanoyl-[acp] <=> (3R)-3-Hydroxyoctanoyl-[acyl-carrier protein]. (3R)-3-Hydroxyoctanoyl-[acyl-carrier protein] + NADP+ <=> 3-Oxooctanoyl-[acp] + NADPH + H+ (R04536, EC 1.1.1.100). Catalysed by 3-oxoacyl-[acyl-carrier protein] reductase: fabG, tmpR.
11. (3R)-3-Hydroxyoctanoyl-[acyl-carrier protein] <=> trans-Oct-2-enoyl-[acp]. (3R)-3-Hydroxyoctanoyl-[acyl-carrier protein] <=> trans-Oct-2-enoyl-[acp] + H2O (R04537, EC 4.2.1.59). Catalysed by 3-hydroxyacyl-[acyl-carrier-protein] dehydratase: fabZ.
12. trans-Oct-2-enoyl-[acp] <=> Octanoyl-[acp]. Octanoyl-[acp] + NAD+ <=> trans-Oct-2-enoyl-[acp] + NADH + H+ (R04958, EC 1.3.1.9). Catalysed by enoyl-[acyl-carrier protein] reductase I: fabI. Alternatively: Octanoyl-[acp] + NADP+ <=> trans-Oct-2-enoyl-[acp] + NADPH + H+ (R04959, EC 1.3.1.10). Catalysed by enoyl-[acyl-carrier protein] reductase I: fabI.
13. Octanoyl-[acp] + Malonyl-[acyl-carrier protein] <=> 3-Oxodecanoyl-[acp]. Octanoyl-[acp] + Malonyl-[acyl-carrier protein] <=> 3-Oxodecanoyl-[acp] + CO2 + Acyl-carrier protein (R04960, EC 2.3.1.179). Catalysed by 3-oxoacyl-[acyl-carrier-protein] synthase II: fabF.
14. 3-Oxodecanoyl-[acp] <=> (3R)-3-Hydroxydecanoyl-[acyl-carrier protein]. (3R)-3-Hydroxydecanoyl-[acyl-carrier protein] + NADP+ <=> 3-Oxodecanoyl-[acp] + NADPH (R04534, EC 1.1.1.100). Catalysed by 3-oxoacyl-[acyl-carrier protein] reductase: fabG, tmpR.
15. (3R)-3-Hydroxydecanoyl-[acyl-carrier protein] <=> trans-Dec-2-enoyl-[acp]. (3R)-3-Hydroxydecanoyl-[acyl-carrier protein] <=> trans-Dec-2-enoyl-[acp] + H2O (R04535, EC 4.2.1.59). Catalysed by 3-hydroxyacyl-[acyl-carrier-protein] dehydratase: fabZ.
16. trans-Dec-2-enoyl-[acp] <=> Decanoyl-[acp]. Decanoyl-[acp] + NAD+ <=> trans-Dec-2-enoyl-[acp] + NADH + H+ (R04961, EC 1.3.1.9). Catalysed by enoyl-[acyl-carrier protein] reductase I: fabI. Alternatively: Decanoyl-[acp] + NADP+ <=> trans-Dec-2-enoyl-[acp] + NADPH + H+ (R04962, EC 1.3.1.10). Catalysed by enoyl-[acyl-carrier protein] reductase I: fabI.
17. Decanoyl-[acp] + Malonyl-[acyl-carrier protein] <=> 3-Oxododecanoyl-[acp]. Decanoyl-[acp] + Malonyl-[acyl-carrier protein] <=> 3-Oxododecanoyl-[acp] + CO2 + Acyl-carrier protein (R04963, EC 2.3.1.179). Catalysed by 3-oxoacyl-[acyl-carrier-protein] synthase II: fabF.
18. 3-Oxododecanoyl-[acp] <=> (3R)-3-Hydroxydodecanoyl-[acyl-carrier protein]. (3R)-3-Hydroxydodecanoyl-[acyl-carrier protein] + NADP+ <=> 3-Oxododecanoyl-[acp] + NADPH + H+ (R04964, EC 1.1.1.100). Catalysed by 3-oxoacyl-[acyl-carrier protein] reductase: fabG, tmpR.
19. (3R)-3-Hydroxydodecanoyl-[acyl-carrier protein] <=> trans-Dodec-2-enoyl-[acp]. (3R)-3-Hydroxydodecanoyl-[acyl-carrier protein] <=> trans-Dodec-2-enoyl-[acp] + H2O (R04965, EC 4.2.1.59). Catalysed by 3-hydroxyacyl-[acyl-carrier-protein] dehydratase: fabZ.
20. trans-Dodec-2-enoyl-[acp] <=> Dodecanoyl-[acyl-carrier protein]. Dodecanoyl-[acyl-carrier protein] + NAD+ <=> trans-Dodec-2-enoyl-[acp] + NADH + H+ (R04724, EC 1.3.1.9). Catalysed by enoyl-[acyl-carrier protein] reductase I: fabI. Alternatively: Dodecanoyl-[acyl-carrier protein] + NADP+ <=> trans-Dodec-2-enoyl-[acp] + NADPH + H+ (R04725, EC 1.3.1.10). Catalysed by enoyl-[acyl-carrier protein] reductase I: fabI.
21. Dodecanoyl-[acyl-carrier protein] + Malonyl-[acyl-carrier protein] <=> 3-Oxotetradecanoyl-[acp]. Dodecanoyl-[acyl-carrier protein] + Malonyl-[acyl-carrier protein] <=> 3-Oxotetradecanoyl-[acp] + CO2 + Acyl-carrier protein (R04726, EC 2.3.1.179). Catalysed by 3-oxoacyl-[acyl-carrier-protein] synthase II: fabF.
22. 3-Oxotetradecanoyl-[acp] <=> (3R)-3-Hydroxytetradecanoyl-[acyl-carrier protein]. (3R)-3-Hydroxytetradecanoyl-[acyl-carrier protein] + NADP+ <=> 3-Oxotetradecanoyl-[acp] + NADPH + H+ (R04566, EC 1.1.1.100). Catalysed by 3-oxoacyl-[acyl-carrier protein] reductase: fabG, tmpR.
23. (3R)-3-Hydroxytetradecanoyl-[acyl-carrier protein] <=> trans-Tetradec-2-enoyl-[acp]. (3R)-3-Hydroxytetradecanoyl-[acyl-carrier protein] <=> trans-Tetradec-2-enoyl-[acp] + H2O (R04568, EC 4.2.1.59). Catalysed by 3-hydroxyacyl-[acyl-carrier-protein] dehydratase: fabZ.
24. trans-Tetradec-2-enoyl-[acp] <=> Tetradecanoyl-[acp]. Tetradecanoyl-[acp] + NAD+ <=> trans-Tetradec-2-enoyl-[acp] + NADH + H+ (R04966, EC 1.3.1.9). Catalysed by enoyl-[acyl-carrier protein] reductase I: fabI. Alternatively: Tetradecanoyl-[acp] + NADP+ <=> trans-Tetradec-2-enoyl-[acp] + NADPH + H+ (R04967, EC 1.3.1.10). Catalysed by enoyl-[acyl-carrier protein] reductase I: fabI.
25. Tetradecanoyl-[acp] + Malonyl-[acyl-carrier protein] <=> 3-Oxohexadecanoyl-[acp]. Tetradecanoyl-[acp] + Malonyl-[acyl-carrier protein] <=> 3-Oxohexadecanoyl-[acp] + CO2 + Acyl-carrier protein (R04968, EC 2.3.1.179). Catalysed by 3-oxoacyl-[acyl-carrier-protein] synthase II: fabF.
26. 3-Oxohexadecanoyl-[acp] <=> (3R)-3-Hydroxypalmitoyl-[acyl-carrier protein]. (3R)-3-Hydroxypalmitoyl-[acyl-carrier protein] + NADP+ <=> 3-Oxohexadecanoyl-[acp] + NADPH + H+ (R04543, EC 1.1.1.100). Catalysed by 3-oxoacyl-[acyl-carrier protein] reductase: fabG, tmpR.
27. (3R)-3-Hydroxypalmitoyl-[acyl-carrier protein] <=> trans-Hexadec-2-enoyl-[acp]. (3R)-3-Hydroxypalmitoyl-[acyl-carrier protein] <=> trans-Hexadec-2-enoyl-[acp] + H2O (R04544, EC 4.2.1.59). Catalysed by 3-hydroxyacyl-[acyl-carrier-protein] dehydratase: fabZ.
28. trans-Hexadec-2-enoyl-[acp] <=> Hexadecanoyl-[acp]. Hexadecanoyl-[acp] + NAD+ <=> trans-Hexadec-2-enoyl-[acp] + NADH + H+ (R04969, EC 1.3.1.9). Catalysed by enoyl-[acyl-carrier protein] reductase I: fabI. Alternatively: Hexadecanoyl-[acp] + NADP+ <=> trans-Hexadec-2-enoyl-[acp] + NADPH + H+ (R04970, EC 1.3.1.10). Catalysed by enoyl-[acyl-carrier protein] reductase I: fabI.

Reductive pentose phosphate cycle (Calvin cycle) (module M00165, complete in this genome):
1. CO2 + D-Ribulose 1,5-bisphosphate <=> 3-Phospho-D-glycerate. D-Ribulose 1,5-bisphosphate + CO2 + H2O <=> 2 3-Phospho-D-glycerate (R00024, EC 4.1.1.39). Catalysed by ribulose-bisphosphate carboxylase large chain: OOK60_11865; ribulose-bisphosphate carboxylase small chain: OOK60_11855.
2. 3-Phospho-D-glycerate <=> 3-Phospho-D-glyceroyl phosphate. ATP + 3-Phospho-D-glycerate <=> ADP + 3-Phospho-D-glyceroyl phosphate (R01512, EC 2.7.2.3). Catalysed by phosphoglycerate kinase: OOK60_03595.
3. 3-Phospho-D-glyceroyl phosphate <=> D-Glyceraldehyde 3-phosphate. D-Glyceraldehyde 3-phosphate + Orthophosphate + NAD+ <=> 3-Phospho-D-glyceroyl phosphate + NADH + H+ (R01061, EC 1.2.1.12, 1.2.1.59). Catalysed by glyceraldehyde 3-phosphate dehydrogenase (phosphorylating): gap (OOK60_09340); glyceraldehyde-3-phosphate dehydrogenase (NAD(P)+) (phosphorylating): OOK60_18610. Alternatively: D-Glyceraldehyde 3-phosphate + Orthophosphate + NADP+ <=> 3-Phospho-D-glyceroyl phosphate + NADPH + H+ (R01063, EC 1.2.1.59). Catalysed by glyceraldehyde-3-phosphate dehydrogenase (NAD(P)+) (phosphorylating): OOK60_18610.
4. D-Glyceraldehyde 3-phosphate <=> Glycerone phosphate (R01015, EC 5.3.1.1). Catalysed by triosephosphate isomerase (TIM): tpiA (OOK60_03230).
5. D-Glyceraldehyde 3-phosphate + Glycerone phosphate <=> D-Fructose 1,6-bisphosphate. D-Fructose 1,6-bisphosphate <=> Glycerone phosphate + D-Glyceraldehyde 3-phosphate (R01068, EC 4.1.2.13). Catalysed by fructose-bisphosphate aldolase, class II: fba (OOK60_15480).
6. D-Fructose 1,6-bisphosphate <=> D-Fructose 6-phosphate. D-Fructose 1,6-bisphosphate + H2O <=> D-Fructose 6-phosphate + Orthophosphate (R00762, EC 3.1.3.11). Catalysed by fructose-1,6-bisphosphatase I: fbp (OOK60_08280); fructose-1,6-bisphosphatase II / sedoheptulose-1,7-bisphosphatase: glpX (OOK60_15700).
7. D-Fructose 6-phosphate + D-Glyceraldehyde 3-phosphate <=> D-Erythrose 4-phosphate + D-Xylulose 5-phosphate (R01067, EC 2.2.1.1). Catalysed by transketolase: tkt (OOK60_00980).
8. D-Erythrose 4-phosphate + Glycerone phosphate <=> Sedoheptulose 1,7-bisphosphate. Sedoheptulose 1,7-bisphosphate <=> Glycerone phosphate + D-Erythrose 4-phosphate (R01829, EC 4.1.2.13). Catalysed by fructose-bisphosphate aldolase, class II: fba.
9. From the product of step 7: D-Erythrose 4-phosphate + D-Fructose 6-phosphate <=> Sedoheptulose 7-phosphate + D-Glyceraldehyde 3-phosphate. Sedoheptulose 7-phosphate + D-Glyceraldehyde 3-phosphate <=> D-Erythrose 4-phosphate + D-Fructose 6-phosphate (R08575, EC 2.2.1.2). Catalysed by transaldolase: OOK60_04800.
10. From the product of step 8: Sedoheptulose 1,7-bisphosphate <=> Sedoheptulose 7-phosphate. Sedoheptulose 1,7-bisphosphate + H2O <=> Sedoheptulose 7-phosphate + Orthophosphate (R01845, EC 3.1.3.11, 3.1.3.37). Catalysed by fructose-1,6-bisphosphatase II / sedoheptulose-1,7-bisphosphatase: glpX.
11. Sedoheptulose 7-phosphate + D-Glyceraldehyde 3-phosphate <=> D-Ribose 5-phosphate + D-Xylulose 5-phosphate (R01641, EC 2.2.1.1). Catalysed by transketolase: tkt.
12. D-Ribose 5-phosphate <=> D-Ribulose 5-phosphate (R01056, EC 5.3.1.6). Catalysed by ribose 5-phosphate isomerase A: rpiA (OOK60_13960).
13. From the product of step 11: D-Xylulose 5-phosphate <=> D-Ribulose 5-phosphate. D-Ribulose 5-phosphate <=> D-Xylulose 5-phosphate (R01529, EC 5.1.3.1). Catalysed by ribulose-phosphate 3-epimerase: rpe (OOK60_18470).
14. D-Ribulose 5-phosphate <=> D-Ribulose 1,5-bisphosphate. ATP + D-Ribulose 5-phosphate <=> ADP + D-Ribulose 1,5-bisphosphate (R01523, EC 2.7.1.19). Catalysed by phosphoribulokinase: OOK60_06150.

Pentose phosphate pathway (Pentose phosphate cycle) (module M00004, complete in this genome):
1. beta-D-Glucose 6-phosphate <=> D-Glucono-1,5-lactone 6-phosphate. beta-D-Glucose 6-phosphate + NADP+ <=> D-Glucono-1,5-lactone 6-phosphate + NADPH + H+ (R02736, EC 1.1.1.363, 1.1.1.49). Catalysed by glucose-6-phosphate 1-dehydrogenase: zwf (OOK60_08285). Alternatively: beta-D-Glucose 6-phosphate + NAD+ <=> D-Glucono-1,5-lactone 6-phosphate + NADH + H+ (R10907, EC 1.1.1.363). Catalysed by glucose-6-phosphate 1-dehydrogenase: zwf.
2. D-Glucono-1,5-lactone 6-phosphate <=> 6-Phospho-D-gluconate. D-Glucono-1,5-lactone 6-phosphate + H2O <=> 6-Phospho-D-gluconate (R02035, EC 3.1.1.31). Catalysed by 6-phosphogluconolactonase: pgl (OOK60_13955).
3. 6-Phospho-D-gluconate <=> D-Ribulose 5-phosphate. 6-Phospho-D-gluconate + NADP+ <=> D-Ribulose 5-phosphate + CO2 + NADPH + H+ (R01528, EC 1.1.1.44). Catalysed by 6-phosphogluconate dehydrogenase: gndA (OOK60_05770). Alternatively: 6-Phospho-D-gluconate + NAD+ <=> D-Ribulose 5-phosphate + CO2 + NADH + H+ (R10221, EC 1.1.1.343). Catalysed by 6-phosphogluconate dehydrogenase: gndA.
4. D-Ribulose 5-phosphate <=> D-Xylulose 5-phosphate. Reaction R01529 (rpe), as in step 13 of module M00165.
5. From the product of step 3: D-Ribulose 5-phosphate <=> D-Ribose 5-phosphate. Reaction R01056 (rpiA), as in step 12 of module M00165.
6. D-Ribose 5-phosphate + D-Xylulose 5-phosphate <=> Sedoheptulose 7-phosphate + D-Glyceraldehyde 3-phosphate. Reaction R01641 (tkt), as in step 11 of module M00165.
7. Sedoheptulose 7-phosphate + D-Glyceraldehyde 3-phosphate <=> D-Erythrose 4-phosphate + D-Fructose 6-phosphate. Reaction R08575 (OOK60_04800), as in step 9 of module M00165.
8. D-Erythrose 4-phosphate + D-Xylulose 5-phosphate <=> D-Fructose 6-phosphate + D-Glyceraldehyde 3-phosphate. Reaction R01067 (tkt), as in step 7 of module M00165.
9. D-Fructose 6-phosphate <=> alpha-D-Glucose 6-phosphate. alpha-D-Glucose 6-phosphate <=> D-Fructose 6-phosphate (R13199, EC 5.3.1.9). Catalysed by glucose-6-phosphate isomerase: OOK60_04805, OOK60_13255.
10. alpha-D-Glucose 6-phosphate <=> beta-D-Glucose 6-phosphate (R02739, EC 5.3.1.9). Catalysed by glucose-6-phosphate isomerase: OOK60_04805, OOK60_13255.

Glycolysis (Embden-Meyerhof pathway), glucose => pyruvate (module M00001, complete in this genome):
1. alpha-D-Glucose <=> alpha-D-Glucose 6-phosphate. ATP + alpha-D-Glucose <=> ADP + alpha-D-Glucose 6-phosphate (R01786, EC 2.7.1.2). Catalysed by glucokinase: OOK60_08515; glucokinase: OOK60_01715. Alternatively: Polyphosphate + alpha-D-Glucose <=> Polyphosphate + alpha-D-Glucose 6-phosphate (R02189, EC 2.7.1.63). Catalysed by polyphosphate glucokinase: OOK60_05780.
2. alpha-D-Glucose 6-phosphate <=> D-Fructose 6-phosphate. Reaction R13199 (OOK60_04805, OOK60_13255), as in step 9 of module M00004.
3. D-Fructose 6-phosphate <=> D-Fructose 1,6-bisphosphate. ATP + D-Fructose 6-phosphate <=> ADP + D-Fructose 1,6-bisphosphate (R00756, EC 2.7.1.11). Catalysed by ATP-dependent phosphofructokinase / diphosphate-dependent phosphofructokinase: OOK60_09330.
4. D-Fructose 1,6-bisphosphate <=> Glycerone phosphate + D-Glyceraldehyde 3-phosphate. Reaction R01068 (fba), as in step 5 of module M00165.
5. Glycerone phosphate <=> D-Glyceraldehyde 3-phosphate. Reaction R01015 (tpiA), as in step 4 of module M00165.
6. D-Glyceraldehyde 3-phosphate <=> 3-Phospho-D-glyceroyl phosphate. Reaction R01061 (gap, OOK60_18610), as in step 3 of module M00165. Alternatively: Reaction R01063 (OOK60_18610), as in step 3 of module M00165.
7. 3-Phospho-D-glyceroyl phosphate <=> 3-Phospho-D-glycerate. Reaction R01512 (OOK60_03595), as in step 2 of module M00165.
8. 3-Phospho-D-glycerate <=> 2-Phospho-D-glycerate. 2-Phospho-D-glycerate <=> 3-Phospho-D-glycerate (R01518, EC 5.4.2.11, 5.4.2.12). Catalysed by 2,3-bisphosphoglycerate-dependent phosphoglycerate mutase: OOK60_10815; 2,3-bisphosphoglycerate-independent phosphoglycerate mutase: gpmI (OOK60_15775).
9. 2-Phospho-D-glycerate <=> Phosphoenolpyruvate. 2-Phospho-D-glycerate <=> Phosphoenolpyruvate + H2O (R00658, EC 4.2.1.11). Catalysed by enolase 1/2/3: eno (OOK60_13400).
10. Phosphoenolpyruvate <=> Pyruvate. ATP + Pyruvate <=> ADP + Phosphoenolpyruvate (R00200, EC 2.7.1.40). Catalysed by pyruvate kinase: pyk (OOK60_07715), pyk (OOK60_10820).

De novo purine biosynthesis, PRPP + glutamine => IMP (module M00048, complete in this genome):
1. 5-Phospho-alpha-D-ribose 1-diphosphate + L-Glutamine <=> 5-Phosphoribosylamine. 5-Phosphoribosylamine + Diphosphate + L-Glutamate <=> L-Glutamine + 5-Phospho-alpha-D-ribose 1-diphosphate + H2O (R01072, EC 2.4.2.14). Catalysed by amidophosphoribosyltransferase: purF (OOK60_04935).
2. 5-Phosphoribosylamine <=> 5'-Phosphoribosylglycinamide. ATP + 5-Phosphoribosylamine + Glycine <=> ADP + Orthophosphate + 5'-Phosphoribosylglycinamide (R04144, EC 6.3.4.13). Catalysed by phosphoribosylamine---glycine ligase: purD (OOK60_03400).
3. 5'-Phosphoribosylglycinamide <=> 5'-Phosphoribosyl-N-formylglycinamide. 10-Formyltetrahydrofolate + 5'-Phosphoribosylglycinamide <=> Tetrahydrofolate + 5'-Phosphoribosyl-N-formylglycinamide (R04325, EC 2.1.2.2). Catalysed by phosphoribosylglycinamide formyltransferase 1: purN (OOK60_04180).
4. 5'-Phosphoribosyl-N-formylglycinamide <=> 2-(Formamido)-N1-(5'-phosphoribosyl)acetamidine. ATP + 5'-Phosphoribosyl-N-formylglycinamide + L-Glutamine + H2O <=> ADP + Orthophosphate + 2-(Formamido)-N1-(5'-phosphoribosyl)acetamidine + L-Glutamate (R04463, EC 6.3.5.3). Catalysed by phosphoribosylformylglycinamidine synthase subunit PurS: purS (OOK60_17245); phosphoribosylformylglycinamidine synthase subunit PurQ / glutaminase: purQ (OOK60_17240); phosphoribosylformylglycinamidine synthase subunit PurL: purL (OOK60_05710).
5. 2-(Formamido)-N1-(5'-phosphoribosyl)acetamidine <=> Aminoimidazole ribotide. ATP + 2-(Formamido)-N1-(5'-phosphoribosyl)acetamidine <=> ADP + Orthophosphate + Aminoimidazole ribotide (R04208, EC 6.3.3.1). Catalysed by phosphoribosylformylglycinamidine cyclo-ligase: purM (OOK60_10785).
6. Aminoimidazole ribotide <=> 5-Carboxyamino-1-(5-phospho-D-ribosyl)imidazole. ATP + Aminoimidazole ribotide + HCO3- <=> ADP + Orthophosphate + 5-Carboxyamino-1-(5-phospho-D-ribosyl)imidazole (R07404, EC 6.3.4.18). Catalysed by 5-(carboxyamino)imidazole ribonucleotide synthase: OOK60_13605.
7. 5-Carboxyamino-1-(5-phospho-D-ribosyl)imidazole <=> 1-(5-Phospho-D-ribosyl)-5-amino-4-imidazolecarboxylate (R07405, EC 5.4.99.18). Catalysed by 5-(carboxyamino)imidazole ribonucleotide mutase: purE (OOK60_02950).
8. 1-(5-Phospho-D-ribosyl)-5-amino-4-imidazolecarboxylate <=> 1-(5'-Phosphoribosyl)-5-amino-4-(N-succinocarboxamide)-imidazole. ATP + 1-(5-Phospho-D-ribosyl)-5-amino-4-imidazolecarboxylate + L-Aspartate <=> ADP + Orthophosphate + 1-(5'-Phosphoribosyl)-5-amino-4-(N-succinocarboxamide)-imidazole (R04591, EC 6.3.2.6). Catalysed by phosphoribosylaminoimidazole-succinocarboxamide synthase: OOK60_06485.
9. 1-(5'-Phosphoribosyl)-5-amino-4-(N-succinocarboxamide)-imidazole <=> 1-(5'-Phosphoribosyl)-5-amino-4-imidazolecarboxamide. 1-(5'-Phosphoribosyl)-5-amino-4-(N-succinocarboxamide)-imidazole <=> Fumarate + 1-(5'-Phosphoribosyl)-5-amino-4-imidazolecarboxamide (R04559, EC 4.3.2.2). Catalysed by adenylosuccinate lyase: purB (OOK60_07200).
10. 1-(5'-Phosphoribosyl)-5-amino-4-imidazolecarboxamide <=> 1-(5'-Phosphoribosyl)-5-formamido-4-imidazolecarboxamide. 10-Formyltetrahydrofolate + 1-(5'-Phosphoribosyl)-5-amino-4-imidazolecarboxamide <=> Tetrahydrofolate + 1-(5'-Phosphoribosyl)-5-formamido-4-imidazolecarboxamide (R04560, EC 2.1.2.3). Catalysed by phosphoribosylaminoimidazolecarboxamide formyltransferase / IMP cyclohydrolase: purH (OOK60_07970).
11. 1-(5'-Phosphoribosyl)-5-formamido-4-imidazolecarboxamide <=> IMP. IMP + H2O <=> 1-(5'-Phosphoribosyl)-5-formamido-4-imidazolecarboxamide (R01127, EC 3.5.4.10). Catalysed by phosphoribosylaminoimidazolecarboxamide formyltransferase / IMP cyclohydrolase: purH.

Heme biosynthesis, plants and bacteria, glutamate => heme (module M00121, complete in this genome):
1. L-Glutamate <=> L-Glutamyl-tRNA(Glu). tRNA(Glu) + L-Glutamate + ATP <=> L-Glutamyl-tRNA(Glu) + Diphosphate + AMP (R05578, EC 6.1.1.17). Catalysed by glutamyl-tRNA synthetase: gltX (OOK60_11520).
2. L-Glutamyl-tRNA(Glu) <=> (S)-4-Amino-5-oxopentanoate. L-Glutamyl-tRNA(Glu) + NADPH + H+ <=> (S)-4-Amino-5-oxopentanoate + tRNA(Glu) + NADP+ (R04109, EC 1.2.1.70). Catalysed by glutamyl-tRNA reductase: OOK60_15705.
3. (S)-4-Amino-5-oxopentanoate <=> 5-Aminolevulinate. 5-Aminolevulinate <=> (S)-4-Amino-5-oxopentanoate (R02272, EC 5.4.3.8). Catalysed by glutamate-1-semialdehyde 2,1-aminomutase: hemL (OOK60_17790).
4. 5-Aminolevulinate <=> Porphobilinogen. 2 5-Aminolevulinate <=> Porphobilinogen + 2 H2O (R00036, EC 4.2.1.24). Catalysed by porphobilinogen synthase: hemB (OOK60_07480).
5. Porphobilinogen <=> Hydroxymethylbilane. 4 Porphobilinogen + H2O <=> Hydroxymethylbilane + 4 Ammonia (R00084, EC 2.5.1.61). Catalysed by hydroxymethylbilane synthase: hemC (OOK60_00850).
6. Hydroxymethylbilane <=> Uroporphyrinogen III. Hydroxymethylbilane <=> Uroporphyrinogen III + H2O (R03165, EC 4.2.1.75). Catalysed by uroporphyrinogen III methyltransferase / synthase: cobA (OOK60_17285).
7. Uroporphyrinogen III <=> Coproporphyrinogen III. Uroporphyrinogen III <=> Coproporphyrinogen III + 4 CO2 (R03197, EC 4.1.1.37). Catalysed by uroporphyrinogen decarboxylase: hemE (OOK60_11805).
8. Coproporphyrinogen III <=> Protoporphyrinogen IX. Coproporphyrinogen III + Oxygen <=> Protoporphyrinogen IX + 2 CO2 + 2 H2O (R03220, EC 1.3.3.3). Catalysed by coproporphyrinogen III oxidase: hemF (OOK60_14825). Alternatively: Coproporphyrinogen III + 2 S-Adenosyl-L-methionine <=> Protoporphyrinogen IX + 2 CO2 + 2 L-Methionine + 2 5'-Deoxyadenosine (R06895, EC 1.3.98.3). Catalysed by oxygen-independent coproporphyrinogen III oxidase: hemN (OOK60_01700).
9. Protoporphyrinogen IX <=> Protoporphyrin. Protoporphyrinogen IX + 3 Acceptor <=> Protoporphyrin + 3 Reduced acceptor (R12605, EC 1.3.99.-). Catalysed by protoporphyrinogen IX oxidase: hemJ (OOK60_15630).
10. Protoporphyrin <=> Heme. Protoporphyrin + Fe2+ <=> Heme + 2 H+ (R00310, EC 4.98.1.1). Catalysed by protoporphyrin/coproporphyrin ferrochelatase: hemH (OOK60_10045), OOK60_11680.

Lycopene biosynthesis, geranylgeranyl-PP => lycopene (module M00097, complete in this genome):
1. Geranylgeranyl diphosphate <=> Prephytoene diphosphate. 2 Geranylgeranyl diphosphate <=> Diphosphate + Prephytoene diphosphate (R02065, EC 2.5.1.32). Catalysed by 15-cis-phytoene synthase: OOK60_08635.
2. Prephytoene diphosphate <=> 15-cis-Phytoene. Prephytoene diphosphate <=> Diphosphate + 15-cis-Phytoene (R04218, EC 2.5.1.32). Catalysed by 15-cis-phytoene synthase: OOK60_08635.
3. 15-cis-Phytoene <=> 15,9'-dicis-Phytofluene. 15-cis-Phytoene + Plastoquinone <=> 15,9'-dicis-Phytofluene + Plastoquinol (R09653, EC 1.3.5.5). Catalysed by 15-cis-phytoene desaturase: pds (OOK60_08630).
4. 15,9'-dicis-Phytofluene <=> 9,15,9'-tricis-zeta-Carotene. 15,9'-dicis-Phytofluene + Plastoquinone <=> 9,15,9'-tricis-zeta-Carotene + Plastoquinol (R09654, EC 1.3.5.5). Catalysed by 15-cis-phytoene desaturase: pds.
5. 9,15,9'-tricis-zeta-Carotene <=> 9,9'-dicis-zeta-Carotene (R09655, EC 5.2.1.12). Catalysed by zeta-carotene isomerase: OOK60_11435.
6. 9,9'-dicis-zeta-Carotene <=> 7,9,9'-tricis-Neurosporene. 9,9'-dicis-zeta-Carotene + Quinone <=> 7,9,9'-tricis-Neurosporene + Hydroquinone (R09656, EC 1.3.5.6). Catalysed by zeta-carotene desaturase: zds (OOK60_17185).
7. 7,9,9'-tricis-Neurosporene <=> 7,9,7',9'-tetracis-Lycopene. 7,9,9'-tricis-Neurosporene + Quinone <=> 7,9,7',9'-tetracis-Lycopene + Hydroquinone (R09658, EC 1.3.5.6). Catalysed by zeta-carotene desaturase: zds.
8. 7,9,7',9'-tetracis-Lycopene <=> Lycopene (R07512, EC 5.2.1.13). Catalysed by prolycopene isomerase: crtH (OOK60_02770).
9. From the product of step 2: 15-cis-Phytoene <=> all-trans-Phytofluene. Reaction R09692. No gene is listed for this step.
10. all-trans-Phytofluene <=> all-trans-zeta-Carotene. all-trans-Phytofluene + Acceptor <=> all-trans-zeta-Carotene + Reduced acceptor (R04787, EC 1.3.5.5). Catalysed by 15-cis-phytoene desaturase: pds.
11. all-trans-zeta-Carotene <=> all-trans-Neurosporene. all-trans-zeta-Carotene + Reduced acceptor + Oxygen <=> all-trans-Neurosporene + 2 H2O + Acceptor (R04798, EC 1.3.5.6). Catalysed by zeta-carotene desaturase: zds.
12. all-trans-Neurosporene <=> Lycopene. all-trans-Neurosporene + Reduced acceptor + Oxygen <=> Lycopene + Acceptor + 2 H2O (R04800, EC 1.3.5.6). Catalysed by zeta-carotene desaturase: zds.

Pimeloyl-ACP biosynthesis, BioC-BioH pathway, malonyl-ACP => pimeloyl-ACP (module M00572, complete in this genome):
1. Malonyl-[acyl-carrier protein] <=> Malonyl-[acp] methyl ester. S-Adenosyl-L-methionine + Malonyl-[acyl-carrier protein] <=> S-Adenosyl-L-homocysteine + Malonyl-[acp] methyl ester (R09543, EC 2.1.1.197). Catalysed by malonyl-CoA O-methyltransferase: OOK60_00380.
2. Malonyl-[acp] methyl ester <=> 3-Ketoglutaryl-[acp] methyl ester. Malonyl-[acp] methyl ester + Malonyl-[acyl-carrier protein] <=> 3-Ketoglutaryl-[acp] methyl ester + CO2 + Acyl-carrier protein (R10115, EC 2.3.1.179). Catalysed by 3-oxoacyl-[acyl-carrier-protein] synthase II: fabF.
3. 3-Ketoglutaryl-[acp] methyl ester <=> 3-Hydroxyglutaryl-[acp] methyl ester. 3-Ketoglutaryl-[acp] methyl ester + NADPH + H+ <=> 3-Hydroxyglutaryl-[acp] methyl ester + NADP+ (R10116, EC 1.1.1.100). Catalysed by 3-oxoacyl-[acyl-carrier protein] reductase: fabG, tmpR.
4. 3-Hydroxyglutaryl-[acp] methyl ester <=> Enoylglutaryl-[acp] methyl ester. 3-Hydroxyglutaryl-[acp] methyl ester <=> Enoylglutaryl-[acp] methyl ester + H2O (R10117, EC 4.2.1.59). Catalysed by 3-hydroxyacyl-[acyl-carrier-protein] dehydratase: fabZ.
5. Enoylglutaryl-[acp] methyl ester <=> Glutaryl-[acp] methyl ester. Enoylglutaryl-[acp] methyl ester + NADPH + H+ <=> Glutaryl-[acp] methyl ester + NADP+ (R10118, EC 1.3.1.10). Catalysed by enoyl-[acyl-carrier protein] reductase I: fabI.
6. Glutaryl-[acp] methyl ester <=> 3-Ketopimeloyl-[acp] methyl ester. Glutaryl-[acp] methyl ester + Malonyl-[acyl-carrier protein] <=> 3-Ketopimeloyl-[acp] methyl ester + CO2 + Acyl-carrier protein (R10119, EC 2.3.1.179). Catalysed by 3-oxoacyl-[acyl-carrier-protein] synthase II: fabF.
7. 3-Ketopimeloyl-[acp] methyl ester <=> 3-Hydroxypimeloyl-[acp] methyl ester. 3-Ketopimeloyl-[acp] methyl ester + NADPH + H+ <=> 3-Hydroxypimeloyl-[acp] methyl ester + NADP+ (R10120, EC 1.1.1.100). Catalysed by 3-oxoacyl-[acyl-carrier protein] reductase: fabG, tmpR.
8. 3-Hydroxypimeloyl-[acp] methyl ester <=> Enoylpimeloyl-[acp] methyl ester. 3-Hydroxypimeloyl-[acp] methyl ester <=> Enoylpimeloyl-[acp] methyl ester + H2O (R10121, EC 4.2.1.59). Catalysed by 3-hydroxyacyl-[acyl-carrier-protein] dehydratase: fabZ.
9. Enoylpimeloyl-[acp] methyl ester <=> Pimeloyl-[acyl-carrier protein] methyl ester. Enoylpimeloyl-[acp] methyl ester + NADPH + H+ <=> Pimeloyl-[acyl-carrier protein] methyl ester + NADP+ (R10122, EC 1.3.1.10). Catalysed by enoyl-[acyl-carrier protein] reductase I: fabI.
10. Pimeloyl-[acyl-carrier protein] methyl ester <=> Pimeloyl-[acyl-carrier protein]. Pimeloyl-[acyl-carrier protein] methyl ester + H2O <=> Pimeloyl-[acyl-carrier protein] + Methanol (R09725, EC 3.1.1.85). Catalysed by pimeloyl-[acyl-carrier protein] methyl ester esterase: OOK60_00375.

C5 isoprenoid biosynthesis, non-mevalonate pathway (module M00096, complete in this genome):
1. D-Glyceraldehyde 3-phosphate + Pyruvate <=> 1-Deoxy-D-xylulose 5-phosphate. Pyruvate + D-Glyceraldehyde 3-phosphate <=> 1-Deoxy-D-xylulose 5-phosphate + CO2 (R05636, EC 2.2.1.7). Catalysed by 1-deoxy-D-xylulose-5-phosphate synthase: dxs (OOK60_15895).
2. 1-Deoxy-D-xylulose 5-phosphate <=> 2-C-Methyl-D-erythritol 4-phosphate. 2-C-Methyl-D-erythritol 4-phosphate + NADP+ <=> 1-Deoxy-D-xylulose 5-phosphate + NADPH + H+ (R05688, EC 1.1.1.267). Catalysed by 1-deoxy-D-xylulose-5-phosphate reductoisomerase: dxr (OOK60_04070).
3. 2-C-Methyl-D-erythritol 4-phosphate <=> 4-(Cytidine 5'-diphospho)-2-C-methyl-D-erythritol. 2-C-Methyl-D-erythritol 4-phosphate + CTP <=> 4-(Cytidine 5'-diphospho)-2-C-methyl-D-erythritol + Diphosphate (R05633, EC 2.7.7.60). Catalysed by 2-C-methyl-D-erythritol 4-phosphate cytidylyltransferase: ispD (OOK60_00395).
4. 4-(Cytidine 5'-diphospho)-2-C-methyl-D-erythritol <=> 2-Phospho-4-(cytidine 5'-diphospho)-2-C-methyl-D-erythritol. 4-(Cytidine 5'-diphospho)-2-C-methyl-D-erythritol + ATP <=> 2-Phospho-4-(cytidine 5'-diphospho)-2-C-methyl-D-erythritol + ADP (R05634, EC 2.7.1.148). Catalysed by 4-diphosphocytidyl-2-C-methyl-D-erythritol kinase: ispE (OOK60_01625).
5. 2-Phospho-4-(cytidine 5'-diphospho)-2-C-methyl-D-erythritol <=> 2-C-Methyl-D-erythritol 2,4-cyclodiphosphate. 2-Phospho-4-(cytidine 5'-diphospho)-2-C-methyl-D-erythritol <=> 2-C-Methyl-D-erythritol 2,4-cyclodiphosphate + CMP (R05637, EC 4.6.1.12). Catalysed by 2-C-methyl-D-erythritol 2,4-cyclodiphosphate synthase: ispF (OOK60_01505).
6. 2-C-Methyl-D-erythritol 2,4-cyclodiphosphate <=> 1-Hydroxy-2-methyl-2-butenyl 4-diphosphate. 2-C-Methyl-D-erythritol 2,4-cyclodiphosphate + 2 Reduced ferredoxin <=> 1-Hydroxy-2-methyl-2-butenyl 4-diphosphate + H2O + 2 Oxidized ferredoxin (R08689, EC 1.17.7.1). Catalysed by (E)-4-hydroxy-3-methylbut-2-enyl-diphosphate synthase: ispG (OOK60_14910). Alternatively: 1-Hydroxy-2-methyl-2-butenyl 4-diphosphate + H2O + Oxidized flavodoxin <=> 2-C-Methyl-D-erythritol 2,4-cyclodiphosphate + Reduced flavodoxin (R10859, EC 1.17.7.3). Catalysed by (E)-4-hydroxy-3-methylbut-2-enyl-diphosphate synthase: ispG.
7. 1-Hydroxy-2-methyl-2-butenyl 4-diphosphate <=> Isopentenyl diphosphate. 1-Hydroxy-2-methyl-2-butenyl 4-diphosphate + 2 Reduced ferredoxin + 2 H+ <=> Isopentenyl diphosphate + 2 Oxidized ferredoxin + H2O (R05884, EC 1.17.7.4). Catalysed by 4-hydroxy-3-methylbut-2-en-1-yl diphosphate reductase: OOK60_11630.
8. Isopentenyl diphosphate <=> Dimethylallyl diphosphate (R01123, EC 5.3.3.2). Catalysed by isopentenyl-diphosphate Delta-isomerase: fni (OOK60_05100).

Lysine biosynthesis, DAP aminotransferase pathway, aspartate => lysine (module M00527, complete in this genome):
1. L-Aspartate <=> 4-Phospho-L-aspartate. ATP + L-Aspartate <=> ADP + 4-Phospho-L-aspartate (R00480, EC 2.7.2.4). Catalysed by aspartate kinase: OOK60_05910.
2. 4-Phospho-L-aspartate <=> L-Aspartate 4-semialdehyde. L-Aspartate 4-semialdehyde + Orthophosphate + NADP+ <=> 4-Phospho-L-aspartate + NADPH + H+ (R02291, EC 1.2.1.11). Catalysed by aspartate-semialdehyde dehydrogenase: OOK60_06445.
